Transport [c, ce] in Saccharomyces cerevisiae S288C
Subsystem of The Consensus Genome-Scale Metabolic Model of Yeast (hongzhonglu/digital_cell_course), a genome-scale metabolic model of Saccharomyces cerevisiae S288C. It holds 29 reactions and 2 genes.

reaction | equation | compartment | EC | gene rule | PMID
(1->3)-beta-D-glucan transport | (1->3)-beta-D-glucan [cell envelope] ⇌ (1->3)-beta-D-glucan [cytoplasm] | several | - | - | -
choline transport | choline [cell envelope] ⇌ choline [cytoplasm] | several | - | HNM1 or PNS1 | -
ATP transport, cytoplasm-cell envelope | ATP [cytoplasm] ⇌ ATP [cell envelope] | several | - | - | -
ADP transport, cytoplasm-cell envelope | ADP [cytoplasm] ⇌ ADP [cell envelope] | several | - | - | -
H+ transport, cytoplasm-cell envelope | H+ [cytoplasm] ⇌ H+ [cell envelope] | several | - | - | -
palmitate transport, cell envelope-cytoplasm | palmitate [cell envelope] ⇌ palmitate [cytoplasm] | several | - | - | -
palmitoleate transport, cell envelope-cytoplasm | palmitoleate [cell envelope] ⇌ palmitoleate [cytoplasm] | several | - | - | -
stearate transport, cell envelope-cytoplasm | stearate [cell envelope] ⇌ stearate [cytoplasm] | several | - | - | -
oleate transport, cell envelope-cytoplasm | oleate [cell envelope] ⇌ oleate [cytoplasm] | several | - | - | -
icosanoyl-CoA transport, cell envelope-cytoplasm | icosanoyl-CoA [cell envelope] ⇌ icosanoyl-CoA [cytoplasm] | several | - | - | -
docosanoyl-CoA transport, cell envelope-cytoplasm | docosanoyl-CoA [cell envelope] ⇌ docosanoyl-CoA [cytoplasm] | several | - | - | -
tetracosanoyl-CoA transport, cell envelope-cytoplasm | tetracosanoyl-CoA [cell envelope] ⇌ tetracosanoyl-CoA [cytoplasm] | several | - | - | -
hexacosanoyl-CoA transport, cell envelope-cytoplasm | hexacosanoyl-CoA [cell envelope] ⇌ hexacosanoyl-CoA [cytoplasm] | several | - | - | -
1-phosphatidyl-1D-myo-inositol 4,5-bisphosphate (1-16:0, 2-16:1) transport, cell envelope-cytoplasm | 1-phosphatidyl-1D-myo-inositol 4,5-bisphosphate (1-16:0, 2-16:1) [cell envelope] ⇌ 1-phosphatidyl-1D-myo-inositol 4,5-bisphosphate (1-16:0, 2-16:1) [cytoplasm] | several | - | - | -
1-phosphatidyl-1D-myo-inositol 4,5-bisphosphate (1-16:1, 2-16:1) transport, cell envelope-cytoplasm | 1-phosphatidyl-1D-myo-inositol 4,5-bisphosphate (1-16:1, 2-16:1) [cell envelope] ⇌ 1-phosphatidyl-1D-myo-inositol 4,5-bisphosphate (1-16:1, 2-16:1) [cytoplasm] | several | - | - | -
1-phosphatidyl-1D-myo-inositol 4,5-bisphosphate (1-18:0, 2-16:1) transport, cell envelope-cytoplasm | 1-phosphatidyl-1D-myo-inositol 4,5-bisphosphate (1-18:0, 2-16:1) [cell envelope] ⇌ 1-phosphatidyl-1D-myo-inositol 4,5-bisphosphate (1-18:0, 2-16:1) [cytoplasm] | several | - | - | -
1-phosphatidyl-1D-myo-inositol 4,5-bisphosphate (1-18:1, 2-16:1) transport, cell envelope-cytoplasm | 1-phosphatidyl-1D-myo-inositol 4,5-bisphosphate (1-18:1, 2-16:1) [cell envelope] ⇌ 1-phosphatidyl-1D-myo-inositol 4,5-bisphosphate (1-18:1, 2-16:1) [cytoplasm] | several | - | - | -
1-phosphatidyl-1D-myo-inositol 4,5-bisphosphate (1-16:0, 2-18:1) transport, cell envelope-cytoplasm | 1-phosphatidyl-1D-myo-inositol 4,5-bisphosphate (1-16:0, 2-18:1) [cell envelope] ⇌ 1-phosphatidyl-1D-myo-inositol 4,5-bisphosphate (1-16:0, 2-18:1) [cytoplasm] | several | - | - | -
1-phosphatidyl-1D-myo-inositol 4,5-bisphosphate (1-16:1, 2-18:1) transport, cell envelope-cytoplasm | 1-phosphatidyl-1D-myo-inositol 4,5-bisphosphate (1-16:1, 2-18:1) [cell envelope] ⇌ 1-phosphatidyl-1D-myo-inositol 4,5-bisphosphate (1-16:1, 2-18:1) [cytoplasm] | several | - | - | -
1-phosphatidyl-1D-myo-inositol 4,5-bisphosphate (1-18:0, 2-18:1) transport, cell envelope-cytoplasm | 1-phosphatidyl-1D-myo-inositol 4,5-bisphosphate (1-18:0, 2-18:1) [cell envelope] ⇌ 1-phosphatidyl-1D-myo-inositol 4,5-bisphosphate (1-18:0, 2-18:1) [cytoplasm] | several | - | - | -
1-phosphatidyl-1D-myo-inositol 4,5-bisphosphate (1-18:1, 2-18:1) transport, cell envelope-cytoplasm | 1-phosphatidyl-1D-myo-inositol 4,5-bisphosphate (1-18:1, 2-18:1) [cell envelope] ⇌ 1-phosphatidyl-1D-myo-inositol 4,5-bisphosphate (1-18:1, 2-18:1) [cytoplasm] | several | - | - | -
1-phosphatidyl-1D-myo-inositol 4-phosphate (1-16:0, 2-16:1) transport, cell envelope-cytoplasm | 1-phosphatidyl-1D-myo-inositol 4-phosphate (1-16:0, 2-16:1) [cell envelope] ⇌ 1-phosphatidyl-1D-myo-inositol 4-phosphate (1-16:0, 2-16:1) [cytoplasm] | several | - | - | -
1-phosphatidyl-1D-myo-inositol 4-phosphate (1-16:1, 2-16:1) transport, cell envelope-cytoplasm | 1-phosphatidyl-1D-myo-inositol 4-phosphate (1-16:1, 2-16:1) [cell envelope] ⇌ 1-phosphatidyl-1D-myo-inositol 4-phosphate (1-16:1, 2-16:1) [cytoplasm] | several | - | - | -
1-phosphatidyl-1D-myo-inositol 4-phosphate (1-18:0, 2-16:1) transport, cell envelope-cytoplasm | 1-phosphatidyl-1D-myo-inositol 4-phosphate (1-18:0, 2-16:1) [cell envelope] ⇌ 1-phosphatidyl-1D-myo-inositol 4-phosphate (1-18:0, 2-16:1) [cytoplasm] | several | - | - | -
1-phosphatidyl-1D-myo-inositol 4-phosphate (1-18:1, 2-16:1) transport, cell envelope-cytoplasm | 1-phosphatidyl-1D-myo-inositol 4-phosphate (1-18:1, 2-16:1) [cell envelope] ⇌ 1-phosphatidyl-1D-myo-inositol 4-phosphate (1-18:1, 2-16:1) [cytoplasm] | several | - | - | -
1-phosphatidyl-1D-myo-inositol 4-phosphate (1-16:0, 2-18:1) transport, cell envelope-cytoplasm | 1-phosphatidyl-1D-myo-inositol 4-phosphate (1-16:0, 2-18:1) [cell envelope] ⇌ 1-phosphatidyl-1D-myo-inositol 4-phosphate (1-16:0, 2-18:1) [cytoplasm] | several | - | - | -
1-phosphatidyl-1D-myo-inositol 4-phosphate (1-16:1, 2-18:1) transport, cell envelope-cytoplasm | 1-phosphatidyl-1D-myo-inositol 4-phosphate (1-16:1, 2-18:1) [cell envelope] ⇌ 1-phosphatidyl-1D-myo-inositol 4-phosphate (1-16:1, 2-18:1) [cytoplasm] | several | - | - | -
1-phosphatidyl-1D-myo-inositol 4-phosphate (1-18:0, 2-18:1) transport, cell envelope-cytoplasm | 1-phosphatidyl-1D-myo-inositol 4-phosphate (1-18:0, 2-18:1) [cell envelope] ⇌ 1-phosphatidyl-1D-myo-inositol 4-phosphate (1-18:0, 2-18:1) [cytoplasm] | several | - | - | -
1-phosphatidyl-1D-myo-inositol 4-phosphate (1-18:1, 2-18:1) transport, cell envelope-cytoplasm | 1-phosphatidyl-1D-myo-inositol 4-phosphate (1-18:1, 2-18:1) [cell envelope] ⇌ 1-phosphatidyl-1D-myo-inositol 4-phosphate (1-18:1, 2-18:1) [cytoplasm] | several | - | - | -

Genes: HNM1, PNS1